A KEGG organism pathway
Organism: Roseobacter ponti (Prokaryotes > Bacteria > Alphaproteobacteria > Roseobacter)
The steps and any description are KEGG's general ones. This genome's genes are matched to them by orthology.

Reaction sequence 1
(1) IMP => Xanthosine 5'-phosphate. IMP + NAD+ + H2O <=> Xanthosine 5'-phosphate + NADH + H+ (R01130, EC 1.1.1.205). Catalysed by IMP dehydrogenase: guaB (G3256_08920).
(2) Xanthosine 5'-phosphate => GMP. ATP + Xanthosine 5'-phosphate + Ammonia <=> AMP + Diphosphate + GMP (R01230, EC 6.3.5.2). Catalysed by GMP synthase (glutamine-hydrolysing): guaA (G3256_09235), G3256_16920. Alternatively: ATP + Xanthosine 5'-phosphate + L-Glutamine + H2O <=> AMP + Diphosphate + GMP + L-Glutamate (R01231, EC 6.3.5.2). Catalysed by GMP synthase (glutamine-hydrolysing): guaA, G3256_16920.
(3) GMP <=> GDP. ATP + GMP <=> ADP + GDP (R00332, EC 2.7.4.8). Catalysed by guanylate kinase: gmk (G3256_08665).
(4) GDP <=> GTP. ATP + GDP <=> ADP + GTP (R00330, EC 2.7.4.6). Catalysed by nucleoside-diphosphate kinase: ndk (G3256_07495).

Reaction sequence 2
(1) UMP <=> UDP. ATP + UMP <=> ADP + UDP (R00158, EC 2.7.4.22). Catalysed by uridylate kinase: G3256_09430.
(2) UDP <=> UTP. ATP + UDP <=> ADP + UTP (R00156, EC 2.7.4.6). Catalysed by nucleoside-diphosphate kinase: ndk.
(3) UTP => CTP. ATP + UTP + Ammonia <=> ADP + Orthophosphate + CTP (R00571, EC 6.3.4.2). Catalysed by CTP synthase: G3256_13245. Alternatively: ATP + UTP + L-Glutamine + H2O <=> ADP + Orthophosphate + CTP + L-Glutamate (R00573, EC 6.3.4.2). Catalysed by CTP synthase: G3256_13245.
(4) CTP <=> CDP. ATP + CDP <=> ADP + CTP (R00570, EC 2.7.4.6). Catalysed by nucleoside-diphosphate kinase: ndk.

Reaction sequence 3 (genes listed for only part of it)
(1) AMP => IMP. Reaction R00181. No gene is listed for this step.
(2) IMP => Inosine. IMP + H2O <=> Inosine + Orthophosphate (R01126, EC 3.1.3.5). Catalysed by 5'/3'-nucleotidase: surE (G3256_06830); 5'-nucleotidase / UDP-sugar diphosphatase: G3256_13825.
(3) From the substrate of step 1: AMP => Adenosine. AMP + H2O <=> Adenosine + Orthophosphate (R00183, EC 3.1.3.5). Catalysed by 5'/3'-nucleotidase: surE; 5'-nucleotidase / UDP-sugar diphosphatase: G3256_13825.
(4) Adenosine => Inosine. Adenosine + H2O <=> Inosine + Ammonia (R01560, EC 3.5.4.4). Catalysed by purine-nucleoside/S-methyl-5'-thioadenosine phosphorylase / adenosine deaminase: pgeF (G3256_14095).
(5) Inosine <=> Hypoxanthine. Inosine + Orthophosphate <=> Hypoxanthine + alpha-D-Ribose 1-phosphate (R01863, EC 2.4.2.1). Catalysed by purine-nucleoside phosphorylase: deoD (G3256_15275); purine-nucleoside/S-methyl-5'-thioadenosine phosphorylase / adenosine deaminase: pgeF.
(6) Hypoxanthine => Xanthine. Hypoxanthine + NAD+ + H2O <=> Xanthine + NADH + H+ (R01768, EC 1.17.1.4). Catalysed by xanthine dehydrogenase small subunit: xdhA (G3256_15565); xanthine dehydrogenase large subunit: xdhB (G3256_15570).
(7) Xanthine => Urate. Xanthine + NAD+ + H2O <=> Urate + NADH + H+ (R02103, EC 1.17.1.4). Catalysed by xanthine dehydrogenase small subunit: xdhA; xanthine dehydrogenase large subunit: xdhB.

Reaction sequence 4
(1) IMP => N6-(1,2-Dicarboxyethyl)-AMP. GTP + IMP + L-Aspartate <=> GDP + Orthophosphate + N6-(1,2-Dicarboxyethyl)-AMP (R01135, EC 6.3.4.4). Catalysed by adenylosuccinate synthase: G3256_13210.
(2) N6-(1,2-Dicarboxyethyl)-AMP => AMP. N6-(1,2-Dicarboxyethyl)-AMP <=> Fumarate + AMP (R01083, EC 4.3.2.2). Catalysed by adenylosuccinate lyase: G3256_10380.
(3) AMP <=> ADP. ATP + AMP <=> 2 ADP (R00127, EC 2.7.4.3). Catalysed by adenylate kinase: G3256_03055, G3256_15785.
(4) ADP <=> ATP. ATP + NDP <=> ADP + Nucleoside triphosphate (R00331, EC 2.7.4.6). Catalysed by nucleoside-diphosphate kinase: ndk.

Reaction sequence 5
(1) GMP => Guanosine. GMP + H2O <=> Guanosine + Orthophosphate (R01227, EC 3.1.3.5). Catalysed by 5'/3'-nucleotidase: surE; 5'-nucleotidase / UDP-sugar diphosphatase: G3256_13825.
(2) Guanosine <=> Guanine. Guanosine + Orthophosphate <=> Guanine + alpha-D-Ribose 1-phosphate (R02147, EC 2.4.2.1). Catalysed by purine-nucleoside phosphorylase: deoD; purine-nucleoside/S-methyl-5'-thioadenosine phosphorylase / adenosine deaminase: pgeF.
(3) Guanine => Xanthine. Guanine + H2O <=> Xanthine + Ammonia (R01676, EC 3.5.4.3). Catalysed by guanine deaminase: guaD (G3256_04390).
(4) Xanthine => Urate. Reaction R02103 (xdhA, xdhB), as in step 7 of reaction sequence 3.

Reaction sequence 6
(1) ADP => dADP. dADP + Thioredoxin disulfide + H2O <=> Thioredoxin + ADP (R02017, EC 1.17.4.1). Catalysed by ribonucleoside-diphosphate reductase alpha chain: G3256_07100, G3256_15530.
(2) dADP <=> dATP. ATP + dADP <=> ADP + dATP (R01137, EC 2.7.4.6). Catalysed by nucleoside-diphosphate kinase: ndk.
(3) New starting compound: GDP => dGDP. dGDP + Thioredoxin disulfide + H2O <=> GDP + Thioredoxin (R02019, EC 1.17.4.1). Catalysed by ribonucleoside-diphosphate reductase alpha chain: G3256_07100, G3256_15530.
(4) dGDP <=> dGTP. ATP + dGDP <=> ADP + dGTP (R01857, EC 2.7.4.6). Catalysed by nucleoside-diphosphate kinase: ndk.
(5) New starting compound: CDP => dCDP. dCDP + Thioredoxin disulfide + H2O <=> Thioredoxin + CDP (R02024, EC 1.17.4.1). Catalysed by ribonucleoside-diphosphate reductase alpha chain: G3256_07100, G3256_15530.
(6) dCDP <=> dCTP. ATP + dCDP <=> ADP + dCTP (R02326, EC 2.7.4.6). Catalysed by nucleoside-diphosphate kinase: ndk.
(7) New starting compound: UDP <=> dUDP. dUDP + Thioredoxin disulfide + H2O <=> Thioredoxin + UDP (R02018, EC 1.17.4.1). Catalysed by ribonucleoside-diphosphate reductase alpha chain: G3256_07100, G3256_15530.
(8) dUDP <=> dUTP. ATP + dUDP <=> ADP + dUTP (R02331, EC 2.7.4.6). Catalysed by nucleoside-diphosphate kinase: ndk.

Reaction sequence 7
(1) UDP <=> dUDP. Reaction R02018 (G3256_07100, G3256_15530), as in step 7 of reaction sequence 6.
(2) dUDP <=> dUTP. Reaction R02331 (ndk), as in step 8 of reaction sequence 6.
(3) dUTP => dUMP. dUTP + H2O <=> dUMP + Diphosphate (R02100, EC 3.6.1.23). Catalysed by dUTP diphosphatase: dut (G3256_02125).
(4) dUMP => dTMP. dUMP + 5,10-Methylenetetrahydrofolate <=> Dihydrofolate + dTMP (R02101, EC 2.1.1.45). Catalysed by thymidylate synthase: G3256_13435.
(5) dTMP => dTDP. ATP + dTMP <=> ADP + dTDP (R02094, EC 2.7.4.9). Catalysed by dTMP kinase: tmk (G3256_12840).
(6) dTDP <=> dTTP. ATP + dTDP <=> ADP + dTTP (R02093, EC 2.7.4.6). Catalysed by nucleoside-diphosphate kinase: ndk.

Further reactions
  AMP => Adenine. AMP + H2O <=> Adenine + D-Ribose 5-phosphate (R00182, EC 3.2.2.4). Catalysed by AMP nucleosidase: G3256_18005.
  Adenine <=> AMP. AMP + Diphosphate <=> Adenine + 5-Phospho-alpha-D-ribose 1-diphosphate (R00190, EC 2.4.2.7). Catalysed by adenine phosphoribosyltransferase: G3256_05105.
  Adenine => Hypoxanthine. Adenine + H2O <=> Hypoxanthine + Ammonia (R01244, EC 3.5.4.2). Catalysed by adenine deaminase: ade (G3256_18000).
  Hypoxanthine => IMP. IMP + Diphosphate <=> Hypoxanthine + 5-Phospho-alpha-D-ribose 1-diphosphate (R01132, EC 2.4.2.8). Catalysed by hypoxanthine phosphoribosyltransferase: hpt (G3256_09195).
  dGTP => Deoxyguanosine. dGTP + H2O <=> Deoxyguanosine + Triphosphate (R01856, EC 3.1.5.1). Catalysed by dGTPase: G3256_07215.
  dGMP => Deoxyguanosine. dGMP + H2O <=> Deoxyguanosine + Orthophosphate (R01968, EC 3.1.3.5, 3.1.3.89). Catalysed by 5'/3'-nucleotidase: surE; 5'-nucleotidase: G3256_00245; 5'-nucleotidase / UDP-sugar diphosphatase: G3256_13825.
  Deoxyguanosine <=> Guanine. Deoxyguanosine + Orthophosphate <=> Guanine + 2-Deoxy-D-ribose 1-phosphate (R01969, EC 2.4.2.1). Catalysed by purine-nucleoside phosphorylase: deoD.
  Guanine => GMP. GMP + Diphosphate <=> Guanine + 5-Phospho-alpha-D-ribose 1-diphosphate (R01229, EC 2.4.2.22, 2.4.2.8). Catalysed by hypoxanthine phosphoribosyltransferase: hpt; xanthine phosphoribosyltransferase: gpt (G3256_07065).
  dGMP <=> dGDP. ATP + dGMP <=> ADP + dGDP (R02090, EC 2.7.4.8). Catalysed by guanylate kinase: gmk.
  Cytosine => Uracil. Cytosine + H2O <=> Uracil + Ammonia (R00974, EC 3.5.4.1). Catalysed by cytosine/creatinine deaminase: G3256_12445, G3256_16565.
  Uracil => UMP. UMP + Diphosphate <=> Uracil + 5-Phospho-alpha-D-ribose 1-diphosphate (R00966, EC 2.4.2.9). Catalysed by uracil phosphoribosyltransferase: upp (G3256_13920).
  UMP => Uridine. UMP + H2O <=> Uridine + Orthophosphate (R00963, EC 3.1.3.5). Catalysed by 5'/3'-nucleotidase: surE; 5'-nucleotidase / UDP-sugar diphosphatase: G3256_13825.
  CMP => Cytidine. CMP + H2O <=> Cytidine + Orthophosphate (R00511, EC 3.1.3.5). Catalysed by 5'/3'-nucleotidase: surE; 5'-nucleotidase / UDP-sugar diphosphatase: G3256_13825.
  CMP <=> CDP. ATP + CMP <=> ADP + CDP (R00512, EC 2.7.4.25). Catalysed by CMP/dCMP kinase: G3256_13605.
  Cytidine => Uridine. Cytidine + H2O <=> Uridine + Ammonia (R01878, EC 3.5.4.5). Catalysed by cytidine deaminase: G3256_13935.
  dUMP => dUDP. ATP + dUMP <=> ADP + dUDP (R02098, EC 2.7.4.9). Catalysed by dTMP kinase: tmk.
  dUMP => Deoxyuridine. dUMP + H2O <=> Deoxyuridine + Orthophosphate (R02102, EC 3.1.3.5, 3.1.3.89). Catalysed by 5'/3'-nucleotidase: surE; 5'-nucleotidase: G3256_00245; 5'-nucleotidase / UDP-sugar diphosphatase: G3256_13825.
  Deoxyuridine => dUMP. ATP + Deoxyuridine <=> ADP + dUMP (R02099, EC 2.7.1.21). Catalysed by thymidine kinase: G3256_14050.
  dCMP => Deoxycytidine. dCMP + H2O <=> Deoxycytidine + Orthophosphate (R01664, EC 3.1.3.5, 3.1.3.89). Catalysed by 5'/3'-nucleotidase: surE; 5'-nucleotidase: G3256_00245; 5'-nucleotidase / UDP-sugar diphosphatase: G3256_13825.
  dCMP <=> dCDP. ATP + dCMP <=> ADP + dCDP (R01665, EC 2.7.4.25). Catalysed by CMP/dCMP kinase: G3256_13605.
  Deoxycytidine => Deoxyuridine. Deoxycytidine + H2O <=> Deoxyuridine + Ammonia (R02485, EC 3.5.4.5). Catalysed by cytidine deaminase: G3256_13935.
  dCTP => dUTP. dCTP + H2O <=> dUTP + Ammonia (R02325, EC 3.5.4.13). Catalysed by dCTP deaminase: G3256_07250.
  dTMP => Thymidine. dTMP + H2O <=> Thymidine + Orthophosphate (R01569, EC 3.1.3.5, 3.1.3.89). Catalysed by 5'/3'-nucleotidase: surE; 5'-nucleotidase: G3256_00245; 5'-nucleotidase / UDP-sugar diphosphatase: G3256_13825.
  Thymidine => dTMP. ATP + Thymidine <=> ADP + dTMP (R01567, EC 2.7.1.21). Catalysed by thymidine kinase: G3256_14050.
  Thymidine <=> Thymine. Thymidine + Orthophosphate <=> Thymine + 2-Deoxy-D-ribose 1-phosphate (R01570, EC 2.4.2.4). Catalysed by thymidine phosphorylase: G3256_13930.
  dTTP => dTMP. dTTP + H2O <=> dTMP + Diphosphate (R11323, EC 3.6.1.9, 3.6.1.-). Catalysed by nucleoside triphosphate diphosphatase: mazG (G3256_07395); nucleoside triphosphate pyrophosphatase: maf (G3256_00365), maf (G3256_15005).
  Adenosine <=> Adenine. Adenosine + Orthophosphate <=> Adenine + alpha-D-Ribose 1-phosphate (R01561, EC 2.4.2.1). Catalysed by purine-nucleoside phosphorylase: deoD; purine-nucleoside/S-methyl-5'-thioadenosine phosphorylase / adenosine deaminase: pgeF.
  Xanthine => Xanthosine 5'-phosphate. Xanthosine 5'-phosphate + Diphosphate <=> Xanthine + 5-Phospho-alpha-D-ribose 1-diphosphate (R02142, EC 2.4.2.22, 2.4.2.8). Catalysed by hypoxanthine phosphoribosyltransferase: hpt; xanthine phosphoribosyltransferase: gpt.
  Xanthosine 5'-phosphate => Xanthosine. Xanthosine 5'-phosphate + H2O <=> Xanthosine + Orthophosphate (R02719, EC 3.1.3.5). Catalysed by 5'/3'-nucleotidase: surE; 5'-nucleotidase / UDP-sugar diphosphatase: G3256_13825.
  Xanthosine <=> Xanthine. Xanthosine + Orthophosphate <=> Xanthine + alpha-D-Ribose 1-phosphate (R02297, EC 2.4.2.1). Catalysed by purine-nucleoside phosphorylase: deoD.
  ATP => AMP. ATP + H2O <=> AMP + Diphosphate (R00087, EC 3.6.1.9). Catalysed by nucleoside triphosphate diphosphatase: mazG.
  GTP => GMP. GTP + H2O <=> GMP + Diphosphate (R00426, EC 3.6.1.9). Catalysed by nucleoside triphosphate diphosphatase: mazG.
  UTP => UMP. UTP + H2O <=> UMP + Diphosphate (R00662, EC 3.6.1.9, 3.6.1.-). Catalysed by nucleoside triphosphate diphosphatase: mazG; nucleoside triphosphate pyrophosphatase: maf.
  CTP => CMP. CTP + H2O <=> CMP + Diphosphate (R00515, EC 3.6.1.9, 3.6.1.-). Catalysed by nucleoside triphosphate diphosphatase: mazG; nucleoside triphosphate pyrophosphatase: maf.
  XTP => Xanthosine 5'-phosphate. XTP + H2O <=> Xanthosine 5'-phosphate + Diphosphate (R02720, EC 3.6.1.66). Catalysed by XTP/dITP diphosphohydrolase: G3256_00410.
  dIDP <=> dITP. ATP + dIDP <=> ADP + dITP (R03530, EC 2.7.4.6). Catalysed by nucleoside-diphosphate kinase: ndk.
  dITP => 2'-Deoxyinosine 5'-phosphate. dITP + H2O <=> 2'-Deoxyinosine 5'-phosphate + Diphosphate (R03531, EC 3.6.1.66). Catalysed by XTP/dITP diphosphohydrolase: G3256_00410.
  2'-Deoxyinosine 5'-phosphate => Deoxyinosine. 2'-Deoxyinosine 5'-phosphate + H2O <=> Deoxyinosine + Orthophosphate (R12958, EC 3.1.3.5, 3.1.3.89). Catalysed by 5'/3'-nucleotidase: surE; 5'-nucleotidase: G3256_00245; 5'-nucleotidase / UDP-sugar diphosphatase: G3256_13825.
  Deoxyinosine <=> Hypoxanthine. Deoxyinosine + Orthophosphate <=> Hypoxanthine + 2-Deoxy-D-ribose 1-phosphate (R02748, EC 2.4.2.1). Catalysed by purine-nucleoside phosphorylase: deoD.
  IDP <=> ITP. ATP + IDP <=> ADP + ITP (R00722, EC 2.7.4.6). Catalysed by nucleoside-diphosphate kinase: ndk.
  dAMP <=> dADP. ATP + dAMP <=> ADP + dADP (R01547, EC 2.7.4.3). Catalysed by adenylate kinase: G3256_03055, G3256_15785.
  dAMP => Deoxyadenosine. dAMP + H2O <=> Deoxyadenosine + Orthophosphate (R02088, EC 3.1.3.5, 3.1.3.89). Catalysed by 5'/3'-nucleotidase: surE; 5'-nucleotidase: G3256_00245; 5'-nucleotidase / UDP-sugar diphosphatase: G3256_13825.
  Deoxyadenosine <=> Adenine. Deoxyadenosine + Orthophosphate <=> Adenine + 2-Deoxy-D-ribose 1-phosphate (R02557, EC 2.4.2.1). Catalysed by purine-nucleoside phosphorylase: deoD.

This pathway is Nucleotide metabolism - Roseobacter ponti.
KEGG pathway rpon01232
Class: Pathway map

Modules complete in this genome
  Adenine ribonucleotide biosynthesis, IMP => ADP,ATP (M00049)
  Guanine ribonucleotide biosynthesis, IMP => GDP,GTP (M00050)
  Pyrimidine ribonucleotide biosynthesis, UMP => UDP/UTP,CDP/CTP (M00052)
  Guanine ribonucleotide degradation, GMP => Urate (M00959)
  Adenine ribonucleotide degradation, AMP => Urate (M00958)
